Lysine metabolism in an organism or community that the file does not name
Subsystem of iPiccel952 (pnnl/p_celeri_GEM), a genome-scale metabolic model of an organism or community that the file does not name. It holds 7 reactions and 7 genes.

reaction | equation | compartment | EC | gene rule | PMID
DHDPS: dihydrodipicolinate_synthase | L-Aspartate 4-semialdehyde + Pyruvate => 2,3-Dihydrodipicolinate + 2 H2O | cytosol | - | GENE4066670 | -
DHPR: dihydrodipicolinate_reductase | 2,3-Dihydrodipicolinate + NADPH => NADP+ + 2,3,4,5-Tetrahydrodipicolinate | cytosol | 1.5.1.34 | GENE4065379 or GENE4065379 | -
DAPAT: LL-diaminopimelate_aminotransferase | L-Glutamate + H2O + 2,3,4,5-Tetrahydrodipicolinate <=> LL-2,6-Diaminoheptanedioate + 2-Oxoglutarate | cytosol | - | GENE4062337 | -
DAPEP: diaminopimelate_epimerase | LL-2,6-Diaminoheptanedioate <=> meso-2,6-Diaminoheptanedioate | cytosol | 5.1.1.7 | GENE4064709 | -
DAPDC: diaminopimelate_decarboxylase | meso-2,6-Diaminoheptanedioate => CO2 + L-Lysine | cytosol | 4.1.1.20 | GENE4065743 | -
dlnoCv: N6-(L-1,3-Dicarboxypropyl)-L-lysine:NAD+ oxidoreductase (L-lysine-forming) | H2O + NAD+ + sacchar <=> 2-Oxoglutarate + L-Lysine + NADH | cytosol | - | - | -
LYSTL: lysine---tRNA_ligase | ATP + L-Lysine + tRNA(Lys) => AMP + L-Lysine-tRNA (Lys) + Diphosphate | mitochondrion | 6.1.1.6 | GENE4065031 or GENE4064183 | -